AGORA 1.03 Coprobacillus sp. D7: Glycerophospholipid metabolism (part 1 of 2)
Organism: Coprobacillus sp. D7
166 reactions and 22 genes.

1. 14-methyl-hexa-decanoyl-ACP[acyl-carrier-protein] transferase
   14-methyl-hexa-decanoyl-ACP + CoA <-> acyl carrier protein + fa12coa,Anteiso-C17:0 CoA Anteisoheptadecanoyl-CoA  (cytosol)
   Genes: 556270.3.peg.708

2. 2-methylbutanoyl-CoA[acyl-carrier-protein] transferase
   2-methylbutanoyl-CoA(4-) + acyl carrier protein <-> 2-methylbutanoyl-ACP,2-methylbutyryl-ACP + CoA  (cytosol)
   Genes: 556270.3.peg.708

3. 12-methyl-tetra-decanoyl-ACP[acyl-carrier-protein] transferase
   12-methyl-tetra-decanoyl-ACP + CoA <-> acyl carrier protein + fa4coa,Anteiso-C15:0 CoA Anteisopentadecanoyl-CoA  (cytosol)
   Genes: 556270.3.peg.708

4. 2-methylpropionyl-CoA[acyl-carrier-protein] transferase
   acyl carrier protein + isobutyryl-CoA(4-) <-> 2-methylpropionyl-ACP,isobutyryl-ACP + CoA  (cytosol)
   Genes: 556270.3.peg.708

5. 14-methyl-pentadecanoyl-ACP[acyl-carrier-protein] transferase
   14-methyl-pentadecanoyl-ACP + CoA <-> acyl carrier protein + fa6coa,Iso-C16:0 CoA Isohexadecanoyl-CoA  (cytosol)
   Genes: 556270.3.peg.708

6. 15-methyl-hexa-decanoyl-ACP[acyl-carrier-protein] transferase
   15-methyl-hexa-decanoyl-ACP + CoA <-> acyl carrier protein + fa11coa, Iso-C17:0 CoA Isoheptadecanoyl-CoA  (cytosol)
   Genes: 556270.3.peg.708

7. 13-methyl-tetra-decanoyl-ACP[acyl-carrier-protein] transferase
   13-methyl-tetra-decanoyl-ACP + CoA <-> acyl carrier protein + fa3coa,Iso-C15:0 CoA Isopentadecanoyl-CoA  (cytosol)
   Genes: 556270.3.peg.708

8. 12-methyl-tridecanoyl-ACP[acyl-carrier-protein] transferase
   12-methyl-tridecanoyl-ACP + CoA <-> acyl carrier protein + fa1coa,Iso-C14:0 CoA Isotetradecanoyl-CoA  (cytosol)
   Genes: 556270.3.peg.708

9. 3-methylbutanoyl-CoA[acyl-carrier-protein] transferase
   acyl carrier protein + Isovaleryl-CoA <-> 3-methylbutanoyl-ACP,isovaleryl-ACP + CoA  (cytosol)
   Genes: 556270.3.peg.708

10. hexadecanoyl-ACP[acyl-carrier-protein] transferase
   CoA + Palmitoyl-ACP (n-C16:0ACP) <-> acyl carrier protein + Palmitoyl-CoA (n-C16:0CoA)  (cytosol)
   Genes: 556270.3.peg.708

11. stearyl-ACP[acyl-carrier-protein] transferase
   CoA + Octadecanoyl-ACP (n-C18:0ACP) <-> acyl carrier protein + Stearoyl-CoA (n-C18:0CoA)  (cytosol)
   Genes: 556270.3.peg.708

12. tetradecanoyl-ACP[acyl-carrier-protein] transferase
   CoA + Myristoyl-ACP (n-C14:0ACP) <-> acyl carrier protein + Tetradecanoyl-CoA (n-C14:0CoA)  (cytosol)
   Genes: 556270.3.peg.708

13. myristoyl-1-acylglycerol-3-phosphate O-acyltransferase
   1-tetradecanoyl-sn-glycerol 3-phosphate + Tetradecanoyl-CoA (n-C14:0CoA) -> CoA + 1,2-ditetradecanoyl-sn-glycerol 3-phosphate  (cytosol)
   Genes: 556270.3.peg.2080

14. CDP-diacylglycerol synthetase (n-C14:0), EC 2.7.7.41
   CTP + H+ + 1,2-ditetradecanoyl-sn-glycerol 3-phosphate -> CDP-1,2-ditetradecanoylglycerol + Diphosphate  (cytosol)
   Genes: 556270.3.peg.1537

15. Phosphatidylglycerol synthase (n-C14:0)
   CDP-1,2-ditetradecanoylglycerol + Glycerol 3-phosphate -> CMP + H+ + Phosphatidylglycerophosphate (ditetradecanoyl, n-C14:0)  (cytosol)
   Genes: 556270.3.peg.2245 or 556270.3.peg.2446

16. phosphatidylglycerol phosphate phosphatase (n-C14:0)
   H2O + Phosphatidylglycerophosphate (ditetradecanoyl, n-C14:0) -> Phosphatidylglycerol (ditetradecanoyl, n-C14:0) + phosphate  (cytosol)
   Genes: 556270.3.peg.2588 or 556270.3.peg.952

17. myristoyl-cardiolipin synthase
   2 Phosphatidylglycerol (ditetradecanoyl, n-C14:0) <-> cardiolipin (tetratetradecanoyl, n-C14:0) + Glycerol  (cytosol)
   Genes: 556270.3.peg.672

18. palmitoyl-cardiolipin synthase
   2 Phosphatidylglycerol (dihexadecanoyl, n-C16:0) <-> cardiolipin (tetrahexadecanoyl, n-C16:0) + Glycerol  (cytosol)
   Genes: 556270.3.peg.672

19. stearoyl-cardiolipin synthase
   2 Phosphatidylglycerol (dioctadecanoyl, n-C18:0) <-> cardiolipin (tetraoctadecanoyl, n-C18:0) + Glycerol  (cytosol)
   Genes: 556270.3.peg.672

20. anteisopentadecanoyl-cardiolipin synthase
   2 Phosphatidylglycerol (12-methyl-tetradecanoyl, anteiso-C15) <-> cardiolipin (12-methyl-tetradecanoyl, anteiso-C15) + Glycerol  (cytosol)
   Genes: 556270.3.peg.672

21. anteisoheptadecanoyl-cardiolipin synthase
   2 Phosphatidylglycerol (14-methyl-hexadecanoyl, anteiso-C17) <-> cardiolipin (14-methyl-hexadecanoyl, anteiso-C17) + Glycerol  (cytosol)
   Genes: 556270.3.peg.672

22. isotetradecanoyl-cardiolipin synthase
   2 Phosphatidylglycerol (12-methyltridecanoyl, iso-C14) <-> cardiolipin (12-methyl-tridecanoyl, iso-C14) + Glycerol  (cytosol)
   Genes: 556270.3.peg.672

23. isopentadecanoyl-cardiolipin synthase
   2 Phosphatidylglycerol (13-methyltetradecanoyl, iso-C15) <-> cardiolipin (13-methyl-tetradecanoyl, iso-C15) + Glycerol  (cytosol)
   Genes: 556270.3.peg.672

24. isohexadecanoyl-cardiolipin synthase
   2 Phosphatidylglycerol (14-methylpentadecanoyl, iso-C16) <-> cardiolipin (14-methyl-pentadecanoyl, iso-C16) + Glycerol  (cytosol)
   Genes: 556270.3.peg.672

25. isoheptadecanoyl-cardiolipin synthase
   2 Phosphatidylglycerol (15-methyl-hexadecanoyl, iso-C17) <-> cardiolipin (15-methyl-hexadecanoyl, iso-C17) + Glycerol  (cytosol)
   Genes: 556270.3.peg.672

26. Glycerol Kinase, EC 2.7.1.30
   ATP + Glycerol -> ADP + Glycerol 3-phosphate + H+  (cytosol)
   Genes: 556270.3.peg.1576

27. glycerol-3-phosphate acyltransferase (C12:0), EC 2.3.1.15
   Dodecanoyl-ACP (n-C12:0ACP) + Glycerol 3-phosphate -> 1-acyl-sn-glycerol 3-phosphate(2-) + acyl carrier protein  (cytosol)
   Genes: 556270.3.peg.1063 and 556270.3.peg.3032

28. 1-tetradecanoyl-sn-glycerol 3-phosphate O-acyltransferase (n-C12:0), EC 2.3.1.51
   1-acyl-sn-glycerol 3-phosphate(2-) + Dodecanoyl-ACP (n-C12:0ACP) -> acyl carrier protein + 1,2-didodecanoyl-sn-glycerol 3-phosphate  (cytosol)
   Genes: 556270.3.peg.2080

29. CDP-diacylglycerol synthetase (n-C12:0), EC 2.7.7.41
   CTP + H+ + 1,2-didodecanoyl-sn-glycerol 3-phosphate -> CDP-1,2-didodecanoylglycerol + Diphosphate  (cytosol)
   Genes: 556270.3.peg.1537

30. Phosphatidylglycerol synthase (n-C12:0), EC 2.7.8.5
   CDP-1,2-didodecanoylglycerol + Glycerol 3-phosphate -> CMP + H+ + Phosphatidylglycerophosphate (didodecanoyl, n-C12:0)  (cytosol)
   Genes: 556270.3.peg.2245 or 556270.3.peg.2446

31. phosphatidylglycerol phosphate phosphatase (n-C14:0), EC 3.1.3.27
   H2O + Phosphatidylglycerophosphate (didodecanoyl, n-C12:0) -> Phosphatidylglycerol (didodecanoyl, n-C12:0) + phosphate  (cytosol)
   Genes: 556270.3.peg.2588 or 556270.3.peg.952

32. Phosphatidylserine syntase (n-C12:0), EC 2.7.8.8
   CDP-1,2-didodecanoylglycerol + L-serine -> CMP + H+ + phosphatidylserine (didodecanoyl, n-C12:0)  (cytosol)
   Genes: 556270.3.peg.479

33. Phosphatidylserine decarboxylase (n-C12:0), EC 4.1.1.65
   H+ + phosphatidylserine (didodecanoyl, n-C12:0) -> CO2 + phosphatidylethanolamine (didodecanoyl, n-C12:0)  (cytosol)
   Genes: 556270.3.peg.480

34. Lysophospholipase L1 (2-acylglycerophosphotidate, n-C12:0)
   1-acyl-sn-glycerol 3-phosphate(2-) + H2O -> laurate + Glycerol 3-phosphate + H+  (cytosol)
   Genes: (556270.3.peg.1704 and 556270.3.peg.1705) or 556270.3.peg.2448

35. glycerol-3-phosphate acyltransferase (C14:0), EC 2.3.1.15
   Glycerol 3-phosphate + Myristoyl-ACP (n-C14:0ACP) -> 1-tetradecanoyl-sn-glycerol 3-phosphate + acyl carrier protein  (cytosol)
   Genes: 556270.3.peg.1063 and 556270.3.peg.3032

36. 1-tetradecanoyl-sn-glycerol 3-phosphate O-acyltransferase (n-C14:0), EC 2.3.1.51
   1-tetradecanoyl-sn-glycerol 3-phosphate + Myristoyl-ACP (n-C14:0ACP) -> acyl carrier protein + 1,2-ditetradecanoyl-sn-glycerol 3-phosphate  (cytosol)
   Genes: 556270.3.peg.2080

37. Lysophospholipase L1 (2-acylglycerophosphotidate, n-C14:0)
   1-tetradecanoyl-sn-glycerol 3-phosphate + H2O -> Glycerol 3-phosphate + H+ + tetradecanoate (n-C14:0)  (cytosol)
   Genes: (556270.3.peg.1704 and 556270.3.peg.1705) or 556270.3.peg.2448

38. glycerol-3-phosphate acyltransferase (C14:1), EC 2.3.1.15
   Glycerol 3-phosphate + cis-tetradec-7-enoyl-[acyl-carrier protein] (n-C14:1) -> 1-tetradec-7-enoyl-sn-glycerol 3-phosphate + acyl carrier protein  (cytosol)
   Genes: 556270.3.peg.1063 and 556270.3.peg.3032

39. 1-tetradec-7-enoyl-sn-glycerol 3-phosphate O-acyltransferase (n-C14:1), EC 2.3.1.51
   1-tetradec-7-enoyl-sn-glycerol 3-phosphate + cis-tetradec-7-enoyl-[acyl-carrier protein] (n-C14:1) -> acyl carrier protein + 1,2-ditetradec-7-enoyl-sn-glycerol 3-phosphate  (cytosol)
   Genes: 556270.3.peg.2080

40. CDP-diacylglycerol synthetase (n-C14:1), EC 2.7.7.41
   CTP + H+ + 1,2-ditetradec-7-enoyl-sn-glycerol 3-phosphate -> CDP-1,2-ditetradec-7-enoylglycerol + Diphosphate  (cytosol)
   Genes: 556270.3.peg.1537

41. Phosphatidylglycerol synthase (n-C14:1)
   CDP-1,2-ditetradec-7-enoylglycerol + Glycerol 3-phosphate -> CMP + H+ + Phosphatidylglycerophosphate (ditetradec-7-enoyl, n-C14:1)  (cytosol)
   Genes: 556270.3.peg.2245 or 556270.3.peg.2446

42. phosphatidylglycerol phosphate phosphatase (n-C14:1)
   H2O + Phosphatidylglycerophosphate (ditetradec-7-enoyl, n-C14:1) -> Phosphatidylglycerol (ditetradec-7-enoyl, n-C14:1) + phosphate  (cytosol)
   Genes: 556270.3.peg.2588 or 556270.3.peg.952

43. Phosphatidylserine syntase (n-C14:1)
   CDP-1,2-ditetradec-7-enoylglycerol + L-serine -> CMP + H+ + phosphatidylserine (ditetradec-7-enoyl, n-C14:1)  (cytosol)
   Genes: 556270.3.peg.479

44. Phosphatidylserine decarboxylase (n-C14:1)
   H+ + phosphatidylserine (ditetradec-7-enoyl, n-C14:1) -> CO2 + phosphatidylethanolamine (ditetradec-7-enoyl, n-C14:1)  (cytosol)
   Genes: 556270.3.peg.480

45. Lysophospholipase L1 (2-acylglycerophosphotidate, n-C14:1)
   1-tetradec-7-enoyl-sn-glycerol 3-phosphate + H2O -> Glycerol 3-phosphate + H+ + tetradecenoate (n-C14:1)  (cytosol)
   Genes: (556270.3.peg.1704 and 556270.3.peg.1705) or 556270.3.peg.2448

46. glycerol-3-phosphate acyltransferase (C16:0), EC 2.3.1.15
   Glycerol 3-phosphate + Palmitoyl-ACP (n-C16:0ACP) -> 1-hexadecanoyl-sn-glycerol 3-phosphate + acyl carrier protein  (cytosol)
   Genes: 556270.3.peg.1063 and 556270.3.peg.3032

47. palmitoyl-1-acylglycerol-3-phosphate O-acyltransferase
   1-hexadecanoyl-sn-glycerol 3-phosphate + Palmitoyl-CoA (n-C16:0CoA) -> CoA + 1,2-dihexadecanoyl-sn-glycerol 3-phosphate  (cytosol)
   Genes: 556270.3.peg.2080

48. CDP-diacylglycerol synthetase (n-C16:0), EC 2.7.7.41
   CTP + H+ + 1,2-dihexadecanoyl-sn-glycerol 3-phosphate -> CDP-1,2-dihexadecanoylglycerol + Diphosphate  (cytosol)
   Genes: 556270.3.peg.1537

49. Phosphatidylglycerol synthase (n-C16:0), EC 2.7.8.5
   CDP-1,2-dihexadecanoylglycerol + Glycerol 3-phosphate -> CMP + H+ + Phosphatidylglycerophosphate (dihexadecanoyl, n-C16:0)  (cytosol)
   Genes: 556270.3.peg.2245 or 556270.3.peg.2446

50. phosphatidylglycerol phosphate phosphatase (n-C16:0), EC 3.1.3.27
   H2O + Phosphatidylglycerophosphate (dihexadecanoyl, n-C16:0) -> Phosphatidylglycerol (dihexadecanoyl, n-C16:0) + phosphate  (cytosol)
   Genes: 556270.3.peg.2588 or 556270.3.peg.952

51. Phosphatidylserine syntase (n-C16:0), EC 2.7.8.8
   CDP-1,2-dihexadecanoylglycerol + L-serine -> CMP + H+ + phosphatidylserine (dihexadecanoyl, n-C16:0)  (cytosol)
   Genes: 556270.3.peg.479

52. Phosphatidylserine decarboxylase (n-C16:0), EC 4.1.1.65
   H+ + phosphatidylserine (dihexadecanoyl, n-C16:0) -> CO2 + phosphatidylethanolamine (dihexadecanoyl, n-C16:0)  (cytosol)
   Genes: 556270.3.peg.480

53. 1-hexadecanoyl-sn-glycerol 3-phosphate O-acyltransferase (n-C16:0), EC 2.3.1.51
   1-hexadecanoyl-sn-glycerol 3-phosphate + Palmitoyl-ACP (n-C16:0ACP) -> acyl carrier protein + 1,2-dihexadecanoyl-sn-glycerol 3-phosphate  (cytosol)
   Genes: 556270.3.peg.2080

54. Lysophospholipase L1 (2-acylglycerophosphotidate, n-C16:0)
   1-hexadecanoyl-sn-glycerol 3-phosphate + H2O -> Glycerol 3-phosphate + H+ + Hexadecanoate (n-C16:0)  (cytosol)
   Genes: (556270.3.peg.1704 and 556270.3.peg.1705) or 556270.3.peg.2448

55. glycerol-3-phosphate acyltransferase (C16:1), EC 2.3.1.15
   Glycerol 3-phosphate + cis-hexadec-9-enoyl-[acyl-carrier protein] (n-C16:1) -> 1-hexadec-9-enoyl-sn-glycerol 3-phosphate + acyl carrier protein  (cytosol)
   Genes: 556270.3.peg.1063 and 556270.3.peg.3032

56. 1-hexadec-7-enoyl-sn-glycerol 3-phosphate O-acyltransferase (n-C16:1), EC 2.3.1.51
   1-hexadec-9-enoyl-sn-glycerol 3-phosphate + cis-hexadec-9-enoyl-[acyl-carrier protein] (n-C16:1) -> acyl carrier protein + 1,2-dihexadec-9-enoyl-sn-glycerol 3-phosphate  (cytosol)
   Genes: 556270.3.peg.2080

57. CDP-diacylglycerol synthetase (n-C16:1), EC 2.7.7.41
   CTP + H+ + 1,2-dihexadec-9-enoyl-sn-glycerol 3-phosphate -> CDP-1,2-dihexadec-9-enoylglycerol + Diphosphate  (cytosol)
   Genes: 556270.3.peg.1537

58. Phosphatidylglycerol synthase (n-C16:1), EC 2.7.8.5
   CDP-1,2-dihexadec-9-enoylglycerol + Glycerol 3-phosphate -> CMP + H+ + Phosphatidylglycerophosphate (dihexadec-9-enoyl, n-C16:1)  (cytosol)
   Genes: 556270.3.peg.2245 or 556270.3.peg.2446

59. phosphatidylglycerol phosphate phosphatase (n-C16:1), EC 3.1.3.27
   H2O + Phosphatidylglycerophosphate (dihexadec-9-enoyl, n-C16:1) -> Phosphatidylglycerol (dihexadec-9-enoyl, n-C16:1) + phosphate  (cytosol)
   Genes: 556270.3.peg.2588 or 556270.3.peg.952

60. Phosphatidylserine syntase (n-C16:1), EC 2.7.8.8
   CDP-1,2-dihexadec-9-enoylglycerol + L-serine -> CMP + H+ + phosphatidylserine (dihexadec-9-enoyl, n-C16:1)  (cytosol)
   Genes: 556270.3.peg.479

61. Phosphatidylserine decarboxylase (n-C16:1), EC 4.1.1.65
   H+ + phosphatidylserine (dihexadec-9-enoyl, n-C16:1) -> CO2 + phosphatidylethanolamine (dihexadec-9enoyl, n-C16:1)  (cytosol)
   Genes: 556270.3.peg.480

62. Lysophospholipase L1 (2-acylglycerophosphotidate, n-C16:1)
   1-hexadec-9-enoyl-sn-glycerol 3-phosphate + H2O -> Glycerol 3-phosphate + H+ + Hexadecenoate (n-C16:1)  (cytosol)
   Genes: (556270.3.peg.1704 and 556270.3.peg.1705) or 556270.3.peg.2448

63. glycerol-3-phosphate acyltransferase (C18:0), EC 2.3.1.15
   Glycerol 3-phosphate + Octadecanoyl-ACP (n-C18:0ACP) -> 1-octadecanoyl-sn-glycerol 3-phosphate + acyl carrier protein  (cytosol)
   Genes: 556270.3.peg.1063 and 556270.3.peg.3032

64. stearoyl-1-acylglycerol-3-phosphate O-acyltransferase
   1-octadecanoyl-sn-glycerol 3-phosphate + Stearoyl-CoA (n-C18:0CoA) -> CoA + 1,2-dioctadecanoyl-sn-glycerol 3-phosphate  (cytosol)
   Genes: 556270.3.peg.2080

65. CDP-diacylglycerol synthetase (n-C18:0), EC 2.7.7.41
   CTP + H+ + 1,2-dioctadecanoyl-sn-glycerol 3-phosphate -> CDP-1,2-dioctadecanoylglycerol + Diphosphate  (cytosol)
   Genes: 556270.3.peg.1537

66. Phosphatidylglycerol synthase (n-C18:0), EC 2.7.8.5
   CDP-1,2-dioctadecanoylglycerol + Glycerol 3-phosphate -> CMP + H+ + Phosphatidylglycerophosphate (dioctadecanoyl, n-C18:0)  (cytosol)
   Genes: 556270.3.peg.2245 or 556270.3.peg.2446

67. phosphatidylglycerol phosphate phosphatase (n-C18:0), EC 3.1.3.27
   H2O + Phosphatidylglycerophosphate (dioctadecanoyl, n-C18:0) -> Phosphatidylglycerol (dioctadecanoyl, n-C18:0) + phosphate  (cytosol)
   Genes: 556270.3.peg.2588 or 556270.3.peg.952

68. Phosphatidylserine syntase (n-C18:0), EC 2.7.8.8
   CDP-1,2-dioctadecanoylglycerol + L-serine -> CMP + H+ + phosphatidylserine (dioctadecanoyl, n-C18:0)  (cytosol)
   Genes: 556270.3.peg.479

69. Phosphatidylserine decarboxylase (n-C18:0), EC 4.1.1.65
   H+ + phosphatidylserine (dioctadecanoyl, n-C18:0) -> CO2 + phosphatidylethanolamine (dioctadecanoyl, n-C18:0)  (cytosol)
   Genes: 556270.3.peg.480

70. 1-octadecanoyl-sn-glycerol 3-phosphate O-acyltransferase (n-C18:0), EC 2.3.1.51
   1-octadecanoyl-sn-glycerol 3-phosphate + Octadecanoyl-ACP (n-C18:0ACP) -> acyl carrier protein + 1,2-dioctadecanoyl-sn-glycerol 3-phosphate  (cytosol)
   Genes: 556270.3.peg.2080

71. Lysophospholipase L1 (2-acylglycerophosphotidate, n-C18:0)
   1-octadecanoyl-sn-glycerol 3-phosphate + H2O -> Glycerol 3-phosphate + H+ + octadecanoate (n-C18:0)  (cytosol)
   Genes: (556270.3.peg.1704 and 556270.3.peg.1705) or 556270.3.peg.2448

72. glycerol-3-phosphate acyltransferase (C18:1), EC 2.3.1.15
   Glycerol 3-phosphate + cis-octadec-11-enoyl-[acyl-carrier protein] (n-C18:1) -> 1-octadec-11-enoyl-sn-glycerol 3-phosphate + acyl carrier protein  (cytosol)
   Genes: 556270.3.peg.1063 and 556270.3.peg.3032

73. 1-octadec-7-enoyl-sn-glycerol 3-phosphate O-acyltransferase (n-C18:1), EC 2.3.1.51
   1-octadec-11-enoyl-sn-glycerol 3-phosphate + cis-octadec-11-enoyl-[acyl-carrier protein] (n-C18:1) -> acyl carrier protein + 1,2-dioctadec-11-enoyl-sn-glycerol 3-phosphate  (cytosol)
   Genes: 556270.3.peg.2080

74. CDP-diacylglycerol synthetase (n-C18:1), EC 2.7.7.41
   CTP + H+ + 1,2-dioctadec-11-enoyl-sn-glycerol 3-phosphate -> CDP-1,2-dioctadec-11-enoylglycerol + Diphosphate  (cytosol)
   Genes: 556270.3.peg.1537

75. Phosphatidylglycerol synthase (n-C18:1), EC 2.7.8.5
   CDP-1,2-dioctadec-11-enoylglycerol + Glycerol 3-phosphate -> CMP + H+ + Phosphatidylglycerophosphate (dioctadec-11-enoyl, n-C18:1)  (cytosol)
   Genes: 556270.3.peg.2245 or 556270.3.peg.2446

76. phosphatidylglycerol phosphate phosphatase (n-C18:1), EC 3.1.3.27
   H2O + Phosphatidylglycerophosphate (dioctadec-11-enoyl, n-C18:1) -> Phosphatidylglycerol (dioctadec-11-enoyl, n-C18:1) + phosphate  (cytosol)
   Genes: 556270.3.peg.2588 or 556270.3.peg.952

77. Phosphatidylserine syntase (n-C18:1), EC 2.7.8.8
   CDP-1,2-dioctadec-11-enoylglycerol + L-serine -> CMP + H+ + phosphatidylserine (dioctadec-11-enoyl, n-C18:1)  (cytosol)
   Genes: 556270.3.peg.479

78. Phosphatidylserine decarboxylase (n-C18:1), EC 4.1.1.65
   H+ + phosphatidylserine (dioctadec-11-enoyl, n-C18:1) -> CO2 + phosphatidylethanolamine (dioctadec-11-enoyl, n-C18:1)  (cytosol)
   Genes: 556270.3.peg.480

79. Lysophospholipase L1 (2-acylglycerophosphotidate, n-C18:1)
   1-octadec-11-enoyl-sn-glycerol 3-phosphate + H2O -> Glycerol 3-phosphate + H+ + octadecenoate (n-C18:1)  (cytosol)
   Genes: (556270.3.peg.1704 and 556270.3.peg.1705) or 556270.3.peg.2448

80. anteisopentadecanoyl-glycerol-3-phosphate O-acyltransferase
   fa4coa,Anteiso-C15:0 CoA Anteisopentadecanoyl-CoA + Glycerol 3-phosphate + H+ -> 1-anteisopentadecanoyl-sn-glycerol 3-phosphate (12-methyl-tetradecanoyl, anteiso-C15) + CoA  (cytosol)
   Genes: 556270.3.peg.1063 and 556270.3.peg.3032

81. anteisopentadecanoyl-1-acylglycerol-3-phosphate O-acyltransferase
   1-anteisopentadecanoyl-sn-glycerol 3-phosphate (12-methyl-tetradecanoyl, anteiso-C15) + fa4coa,Anteiso-C15:0 CoA Anteisopentadecanoyl-CoA -> CoA + H+ + 1,2-dianteisopentadecanoyl-sn-glycerol 3-phosphate (12-methyl-tetradecanoyl, anteiso-C15)  (cytosol)
   Genes: 556270.3.peg.2080

82. anteisopentadecanoyl-phosphatidate cytidylyltransferase
   CTP + H+ + 1,2-dianteisopentadecanoyl-sn-glycerol 3-phosphate (12-methyl-tetradecanoyl, anteiso-C15) -> CDP-1,2-dianteisopentadecanoylglycerol (12-methyl-tetradecanoyl, anteiso-C15) + Diphosphate  (cytosol)
   Genes: 556270.3.peg.1537

83. anteisopentadecanoyl-CDPdiacylglycerolsn-glycerol-3-phosphate 3-phosphatidyltransferase
   CDP-1,2-dianteisopentadecanoylglycerol (12-methyl-tetradecanoyl, anteiso-C15) + Glycerol 3-phosphate -> CMP + H+ + Phosphatidylglycerophosphate (12-methyl-tetradecanoyl, anteiso-C15)  (cytosol)
   Genes: 556270.3.peg.2245 or 556270.3.peg.2446

84. anteisopentadecanoyl-Phosphatidylglycerophosphate phosphohydrolase
   H2O + Phosphatidylglycerophosphate (12-methyl-tetradecanoyl, anteiso-C15) -> Phosphatidylglycerol (12-methyl-tetradecanoyl, anteiso-C15) + phosphate  (cytosol)
   Genes: 556270.3.peg.2588 or 556270.3.peg.952

85. anteisopentadecanoyl-CDPdiacylglycerol-serine O-phosphatidyltransferase
   CDP-1,2-dianteisopentadecanoylglycerol (12-methyl-tetradecanoyl, anteiso-C15) + L-serine -> CMP + H+ + Phosphatidylserine (12-methyl-tetradecanoyl, anteiso-C15)  (cytosol)
   Genes: 556270.3.peg.479

86. anteisopentadecanoyl-phosphatidylserine decarboxylase
   H+ + Phosphatidylserine (12-methyl-tetradecanoyl, anteiso-C15) -> CO2 + Phosphatidylethanolamine (12-methyl-tetradecanoyl, anteiso-C15)  (cytosol)
   Genes: 556270.3.peg.480

87. anteisoheptadecanoyl-glycerol-3-phosphate O-acyltransferase
   fa12coa,Anteiso-C17:0 CoA Anteisoheptadecanoyl-CoA + Glycerol 3-phosphate -> 1-anteisoheptadecanoyl-sn-glycerol 3-phosphate (14-methyl-hexadecanoyl, anteiso-C17) + CoA  (cytosol)
   Genes: 556270.3.peg.1063 and 556270.3.peg.3032

88. anteisoheptadecanoyl-1-acylglycerol-3-phosphate O-acyltransferase
   1-anteisoheptadecanoyl-sn-glycerol 3-phosphate (14-methyl-hexadecanoyl, anteiso-C17) + fa12coa,Anteiso-C17:0 CoA Anteisoheptadecanoyl-CoA -> CoA + 1,2-dianteisoheptadecanoyl-sn-glycerol 3-phosphate (14-methyl-hexadecanoyl, anteiso-C17)  (cytosol)
   Genes: 556270.3.peg.2080

89. anteisoheptadecanoyl-phosphatidate cytidylyltransferase
   CTP + H+ + 1,2-dianteisoheptadecanoyl-sn-glycerol 3-phosphate (14-methyl-hexadecanoyl, anteiso-C17) -> CDP-1,2-dianteisoheptadecanoylglycerol (14-methyl-hexadecanoyl, anteiso-C17) + Diphosphate  (cytosol)
   Genes: 556270.3.peg.1537